Pathway: Biosynthesis of cofactors - Vibrio campbellii ATCC BAA-1116 (part 2 of 2)
KEGG pathway vha01240
Organism: Vibrio campbellii ATCC BAA-1116 (Prokaryotes > Bacteria > other Gammaproteobacteria > Vibrio)
Genes are placed on KEGG's reference pathway by orthology. The organism may not use every step.

De novo pyrimidine biosynthesis, glutamine (+ PRPP) => UMP (module M00051, complete in this genome):
Step 2: Carbamoyl phosphate => N-Carbamoyl-L-aspartate. Carbamoyl phosphate + L-Aspartate <=> Orthophosphate + N-Carbamoyl-L-aspartate (R01397, EC 2.1.3.2). Catalysed by aspartate carbamoyltransferase catalytic subunit: VIBHAR_03647; aspartate carbamoyltransferase regulatory subunit: VIBHAR_03648.
Step 3: N-Carbamoyl-L-aspartate => (S)-Dihydroorotate. (S)-Dihydroorotate + H2O <=> N-Carbamoyl-L-aspartate (R01993, EC 3.5.2.3). Catalysed by dihydroorotase: VIBHAR_05227, VIBHAR_06413.
Step 4: (S)-Dihydroorotate => Orotate. (S)-Dihydroorotate + Quinone <=> Orotate + Hydroquinone (R01868, EC 1.3.5.2). Catalysed by dihydroorotate dehydrogenase: VIBHAR_02339.
Step 5: Orotate + 5-Phospho-alpha-D-ribose 1-diphosphate => Orotidine 5'-phosphate. Orotidine 5'-phosphate + Diphosphate <=> Orotate + 5-Phospho-alpha-D-ribose 1-diphosphate (R01870, EC 2.4.2.10). Catalysed by orotate phosphoribosyltransferase: VIBHAR_00649.
Step 6: Orotidine 5'-phosphate => UMP. Orotidine 5'-phosphate <=> UMP + CO2 (R00965, EC 4.1.1.23). Catalysed by orotidine-5'-phosphate decarboxylase: VIBHAR_02856.

Pyrimidine ribonucleotide biosynthesis, UMP => UDP/UTP,CDP/CTP (module M00052, complete in this genome):
Step 1: UMP <=> UDP. ATP + UMP <=> ADP + UDP (R00158, EC 2.7.4.22). Catalysed by uridylate kinase: VIBHAR_03235.
Step 2: UDP <=> UTP. ATP + UDP <=> ADP + UTP (R00156, EC 2.7.4.6). Catalysed by nucleoside-diphosphate kinase: VIBHAR_01064.
Step 3: UTP => CTP. ATP + UTP + Ammonia <=> ADP + Orthophosphate + CTP (R00571, EC 6.3.4.2). Catalysed by CTP synthase: VIBHAR_03526. Alternatively: ATP + UTP + L-Glutamine + H2O <=> ADP + Orthophosphate + CTP + L-Glutamate (R00573, EC 6.3.4.2). Catalysed by CTP synthase: VIBHAR_03526.
Step 4: CTP <=> CDP. ATP + CDP <=> ADP + CTP (R00570, EC 2.7.4.6). Catalysed by nucleoside-diphosphate kinase: VIBHAR_01064.

NAD biosynthesis, aspartate => quinolinate => NAD (module M00115, complete in this genome):
Step 1: L-Aspartate => Iminoaspartate. L-Aspartate + Oxygen <=> Iminoaspartate + Hydrogen peroxide (R00481, EC 1.4.3.16). Catalysed by L-aspartate oxidase: VIBHAR_03543.
Step 2: Iminoaspartate => Quinolinate. Quinolinate + 2 H2O + Orthophosphate <=> Iminoaspartate + Glycerone phosphate (R04292, EC 2.5.1.72). Catalysed by quinolinate synthase: VIBHAR_01614.
Step 3: Quinolinate => Nicotinate D-ribonucleotide. Nicotinate D-ribonucleotide + Diphosphate + CO2 <=> Quinolinate + 5-Phospho-alpha-D-ribose 1-diphosphate (R03348, EC 2.4.2.19). Catalysed by nicotinate-nucleotide pyrophosphorylase (carboxylating): VIBHAR_03467.
Step 4: Nicotinate D-ribonucleotide => Deamino-NAD+. ATP + Nicotinate D-ribonucleotide <=> Diphosphate + Deamino-NAD+ (R03005, EC 2.7.7.18). Catalysed by nicotinate-nucleotide adenylyltransferase: VIBHAR_05231.
Step 5: Deamino-NAD+ => NAD+. ATP + Deamino-NAD+ + Ammonia <=> AMP + Diphosphate + NAD+ (R00189, EC 6.3.1.5). Catalysed by NAD+ synthase: VIBHAR_05230.

Coenzyme A biosynthesis, pantothenate => CoA (module M00120, complete in this genome):
Step 1: Pantothenate => D-4'-Phosphopantothenate. ATP + Pantothenate <=> ADP + D-4'-Phosphopantothenate (R03018, EC 2.7.1.33). Catalysed by type I pantothenate kinase: VIBHAR_00238.
Step 2: D-4'-Phosphopantothenate => (R)-4'-Phosphopantothenoyl-L-cysteine. CTP + D-4'-Phosphopantothenate + L-Cysteine <=> CMP + Diphosphate + (R)-4'-Phosphopantothenoyl-L-cysteine (R04231, EC 6.3.2.5). Catalysed by phosphopantothenoylcysteine decarboxylase / phosphopantothenate---cysteine ligase: VIBHAR_00652.
Step 3: (R)-4'-Phosphopantothenoyl-L-cysteine => Pantetheine 4'-phosphate. (R)-4'-Phosphopantothenoyl-L-cysteine <=> Pantetheine 4'-phosphate + CO2 (R03269, EC 4.1.1.36). Catalysed by phosphopantothenoylcysteine decarboxylase / phosphopantothenate---cysteine ligase: VIBHAR_00652.
Step 4: Pantetheine 4'-phosphate => Dephospho-CoA. ATP + Pantetheine 4'-phosphate <=> Diphosphate + Dephospho-CoA (R03035, EC 2.7.7.3). Catalysed by pantetheine-phosphate adenylyltransferase: VIBHAR_00659.
Step 5: Dephospho-CoA => CoA. ATP + Dephospho-CoA <=> ADP + CoA (R00130, EC 2.7.1.24). Catalysed by dephospho-CoA kinase: VIBHAR_03472.

Biotin biosynthesis, pimeloyl-ACP/CoA => biotin (module M00123, complete in this genome):
Step 1: Pimeloyl-[acyl-carrier protein] => 8-Amino-7-oxononanoate. Pimeloyl-[acyl-carrier protein] + L-Alanine <=> 8-Amino-7-oxononanoate + Acyl-carrier protein + CO2 (R10124, EC 2.3.1.47). Catalysed by 8-amino-7-oxononanoate synthase: VIBHAR_01808.
Step 2: New starting compound: Pimeloyl-CoA => 8-Amino-7-oxononanoate. Pimeloyl-CoA + L-Alanine <=> 8-Amino-7-oxononanoate + CoA + CO2 (R03210, EC 2.3.1.47). Catalysed by 8-amino-7-oxononanoate synthase: VIBHAR_01808.
Step 3: 8-Amino-7-oxononanoate => 7,8-Diaminononanoate. S-Adenosyl-L-methionine + 8-Amino-7-oxononanoate <=> S-Adenosyl-4-methylthio-2-oxobutanoate + 7,8-Diaminononanoate (R03231, EC 2.6.1.62). Catalysed by adenosylmethionine---8-amino-7-oxononanoate aminotransferase: VIBHAR_01806.
Step 4: 7,8-Diaminononanoate => Dethiobiotin. ATP + 7,8-Diaminononanoate + CO2 <=> ADP + Orthophosphate + Dethiobiotin (R03182, EC 6.3.3.3). Catalysed by dethiobiotin synthetase: VIBHAR_01810.
Step 5: Dethiobiotin => Biotin. Dethiobiotin + Sulfur donor + 2 S-Adenosyl-L-methionine + 2 e- + 2 H+ <=> Biotin + 2 L-Methionine + 2 5'-Deoxyadenosine (R01078, EC 2.8.1.6). Catalysed by biotin synthase: VIBHAR_01807.

Molybdenum cofactor biosynthesis, GTP => molybdenum cofactor (module M00880, complete in this genome):
Step 1: GTP => (8S)-3',8-Cyclo-7,8-dihydroguanosine 5'-triphosphate. GTP + S-Adenosyl-L-methionine + Reduced acceptor <=> (8S)-3',8-Cyclo-7,8-dihydroguanosine 5'-triphosphate + 5'-Deoxyadenosine + L-Methionine + Acceptor (R09394, EC 4.1.99.22). Catalysed by GTP 3',8-cyclase: VIBHAR_02954.
Step 2: (8S)-3',8-Cyclo-7,8-dihydroguanosine 5'-triphosphate => Precursor Z. (8S)-3',8-Cyclo-7,8-dihydroguanosine 5'-triphosphate + H2O <=> Precursor Z + Diphosphate (R11372, EC 4.6.1.17). Catalysed by cyclic pyranopterin monophosphate synthase: VIBHAR_02952.
Step 3: Precursor Z => Molybdopterin. Precursor Z + 2 Thiocarboxy-[sulfur-carrier protein] <=> Molybdopterin + 2 Sulfur-carrier protein (R09395, EC 2.8.1.12). Catalysed by molybdopterin synthase catalytic subunit: VIBHAR_02950.
Step 4: Molybdopterin => Adenylated molybdopterin. ATP + Molybdopterin <=> Diphosphate + Adenylated molybdopterin (R09726, EC 2.7.7.75). Catalysed by molybdopterin adenylyltransferase: VIBHAR_02953.
Step 5: Adenylated molybdopterin => Molybdoenzyme molybdenum cofactor. Adenylated molybdopterin + Molybdate <=> Molybdoenzyme molybdenum cofactor + AMP + H2O (R09735, EC 2.10.1.1). Catalysed by molybdopterin molybdotransferase: VIBHAR_02260, VIBHAR_06236.

Adenine ribonucleotide biosynthesis, IMP => ADP,ATP (module M00049, complete in this genome):
Step 1: IMP => N6-(1,2-Dicarboxyethyl)-AMP. GTP + IMP + L-Aspartate <=> GDP + Orthophosphate + N6-(1,2-Dicarboxyethyl)-AMP (R01135, EC 6.3.4.4). Catalysed by adenylosuccinate synthase: VIBHAR_00089, VIBHAR_06512.
Step 2: N6-(1,2-Dicarboxyethyl)-AMP => AMP. N6-(1,2-Dicarboxyethyl)-AMP <=> Fumarate + AMP (R01083, EC 4.3.2.2). Catalysed by adenylosuccinate lyase: VIBHAR_01822.
Step 3: AMP => ADP. ATP + AMP <=> 2 ADP (R00127, EC 2.7.4.3). Catalysed by adenylate kinase: VIBHAR_01328.
Step 4: ADP => ATP. ATP + NDP <=> ADP + Nucleoside triphosphate (R00331, EC 2.7.4.6). Catalysed by nucleoside-diphosphate kinase: VIBHAR_01064.

C1-unit interconversion, prokaryotes (module M00140, complete in this genome):
Step 1: Tetrahydrofolate => 5,10-Methylenetetrahydrofolate. 5,10-Methylenetetrahydrofolate + Glycine + H2O <=> Tetrahydrofolate + L-Serine (R00945, EC 2.1.2.1). Catalysed by glycine hydroxymethyltransferase: VIBHAR_01208, VIBHAR_05971.
Step 2: 5,10-Methylenetetrahydrofolate <=> 5,10-Methenyltetrahydrofolate. 5,10-Methylenetetrahydrofolate + NADP+ <=> 5,10-Methenyltetrahydrofolate + NADPH (R01220, EC 1.5.1.5). Catalysed by methylenetetrahydrofolate dehydrogenase (NADP+) / methenyltetrahydrofolate cyclohydrolase: VIBHAR_01391.
Step 3: 5,10-Methenyltetrahydrofolate <=> 10-Formyltetrahydrofolate. 5,10-Methenyltetrahydrofolate + H2O <=> 10-Formyltetrahydrofolate + H+ (R01655, EC 3.5.4.9). Catalysed by methylenetetrahydrofolate dehydrogenase (NADP+) / methenyltetrahydrofolate cyclohydrolase: VIBHAR_01391.
Step 4: 10-Formyltetrahydrofolate => Tetrahydrofolate. Tetrahydrofolate + Formate + ATP <=> ADP + Orthophosphate + 10-Formyltetrahydrofolate (R00943, EC 6.3.4.3). Catalysed by formate--tetrahydrofolate ligase: VIBHAR_05943.

Lipoic acid biosynthesis, plants and bacteria, octanoyl-ACP => dihydrolipoyl-E2/H (module M00881, complete in this genome):
Step 1: Octanoyl-[acp] => [Lipoyl-carrier protein E2]-N6-octanoyl-L-lysine. Octanoyl-[acp] + Lipoyl-carrier protein E2 <=> [Lipoyl-carrier protein E2]-N6-octanoyl-L-lysine + Acyl-carrier protein (R12427, EC 2.3.1.181). Catalysed by lipoyl(octanoyl) transferase: VIBHAR_01212.
Step 2: [Lipoyl-carrier protein E2]-N6-octanoyl-L-lysine => Enzyme N6-(dihydrolipoyl)lysine. [Lipoyl-carrier protein E2]-N6-octanoyl-L-lysine + [Fe-S] cluster scaffold protein carrying a [4Fe-4S]2+ cluster + 2 S-Adenosyl-L-methionine + 2 Reduced [2Fe-2S] ferredoxin + 8 H+ <=> Enzyme N6-(dihydrolipoyl)lysine + [Fe-S] cluster scaffold protein + 2 Hydrogen sulfide + 4 Fe2+ + 2 L-Methionine + 2 5'-Deoxyadenosine + 2 Oxidized [2Fe-2S] ferredoxin (R12423, EC 2.8.1.8). Catalysed by lipoyl synthase: VIBHAR_01211.
Step 3: From the substrate of step 1: Octanoyl-[acp] => [Glycine cleavage system H]-N6-octanoyl-L-lysine. Octanoyl-[acp] + Glycine cleavage system H <=> [Glycine cleavage system H]-N6-octanoyl-L-lysine + Acyl-carrier protein (R12428, EC 2.3.1.181). Catalysed by lipoyl(octanoyl) transferase: VIBHAR_01212.
Step 4: [Glycine cleavage system H]-N6-octanoyl-L-lysine => Dihydrolipoylprotein. [Glycine cleavage system H]-N6-octanoyl-L-lysine + [Fe-S] cluster scaffold protein carrying a [4Fe-4S]2+ cluster + 2 S-Adenosyl-L-methionine + 2 Reduced [2Fe-2S] ferredoxin + 8 H+ <=> Dihydrolipoylprotein + [Fe-S] cluster scaffold protein + 2 Hydrogen sulfide + 4 Fe2+ + 2 L-Methionine + 2 5'-Deoxyadenosine + 2 Oxidized [2Fe-2S] ferredoxin (R12424, EC 2.8.1.8). Catalysed by lipoyl synthase: VIBHAR_01211.

Glutathione biosynthesis, glutamate => glutathione (module M00118, complete in this genome):
Step 1: L-Glutamate => gamma-L-Glutamyl-L-cysteine. ATP + L-Glutamate + L-Cysteine <=> ADP + Orthophosphate + gamma-L-Glutamyl-L-cysteine (R00894, EC 6.3.2.2). Catalysed by glutamate---cysteine ligase: VIBHAR_03486.
Step 2: gamma-L-Glutamyl-L-cysteine => Glutathione. ATP + gamma-L-Glutamyl-L-cysteine + Glycine <=> ADP + Orthophosphate + Glutathione (R00497, EC 6.3.2.3). Catalysed by glutathione synthase: VIBHAR_03573.

Pimeloyl-ACP biosynthesis, BioC-BioH pathway, malonyl-ACP => pimeloyl-ACP (module M00572, partly present):
Step 1: Malonyl-[acyl-carrier protein] => Malonyl-[acp] methyl ester. S-Adenosyl-L-methionine + Malonyl-[acyl-carrier protein] <=> S-Adenosyl-L-homocysteine + Malonyl-[acp] methyl ester (R09543, EC 2.1.1.197). Catalysed by malonyl-CoA O-methyltransferase: VIBHAR_01809.
Step 2: Malonyl-[acp] methyl ester => 3-Ketoglutaryl-[acp] methyl ester. Malonyl-[acp] methyl ester + Malonyl-[acyl-carrier protein] <=> 3-Ketoglutaryl-[acp] methyl ester + CO2 + Acyl-carrier protein (R10115, EC 2.3.1.179, 2.3.1.41). Catalysed by 3-oxoacyl-[acyl-carrier-protein] synthase I: VIBHAR_03105; 3-oxoacyl-[acyl-carrier-protein] synthase II: VIBHAR_02906.
Step 3: 3-Ketoglutaryl-[acp] methyl ester => 3-Hydroxyglutaryl-[acp] methyl ester. 3-Ketoglutaryl-[acp] methyl ester + NADPH + H+ <=> 3-Hydroxyglutaryl-[acp] methyl ester + NADP+ (R10116, EC 1.1.1.100). Catalysed by 3-oxoacyl-[acyl-carrier protein] reductase: VIBHAR_02908, VIBHAR_05488, VIBHAR_06461.
Step 4: 3-Hydroxyglutaryl-[acp] methyl ester => Enoylglutaryl-[acp] methyl ester. 3-Hydroxyglutaryl-[acp] methyl ester <=> Enoylglutaryl-[acp] methyl ester + H2O (R10117, EC 4.2.1.59). Catalysed by 3-hydroxyacyl-[acyl-carrier-protein] dehydratase: VIBHAR_03226.
Step 5: Enoylglutaryl-[acp] methyl ester => Glutaryl-[acp] methyl ester. Reaction R10118. No gene is listed for this step.
Step 6: Glutaryl-[acp] methyl ester => 3-Ketopimeloyl-[acp] methyl ester. Glutaryl-[acp] methyl ester + Malonyl-[acyl-carrier protein] <=> 3-Ketopimeloyl-[acp] methyl ester + CO2 + Acyl-carrier protein (R10119, EC 2.3.1.179, 2.3.1.41). Catalysed by 3-oxoacyl-[acyl-carrier-protein] synthase I: VIBHAR_03105; 3-oxoacyl-[acyl-carrier-protein] synthase II: VIBHAR_02906.
Step 7: 3-Ketopimeloyl-[acp] methyl ester => 3-Hydroxypimeloyl-[acp] methyl ester. 3-Ketopimeloyl-[acp] methyl ester + NADPH + H+ <=> 3-Hydroxypimeloyl-[acp] methyl ester + NADP+ (R10120, EC 1.1.1.100). Catalysed by 3-oxoacyl-[acyl-carrier protein] reductase: VIBHAR_02908, VIBHAR_05488, VIBHAR_06461.
Step 8: 3-Hydroxypimeloyl-[acp] methyl ester => Enoylpimeloyl-[acp] methyl ester. 3-Hydroxypimeloyl-[acp] methyl ester <=> Enoylpimeloyl-[acp] methyl ester + H2O (R10121, EC 4.2.1.59). Catalysed by 3-hydroxyacyl-[acyl-carrier-protein] dehydratase: VIBHAR_03226.
Step 9: Enoylpimeloyl-[acp] methyl ester => Pimeloyl-[acyl-carrier protein] methyl ester. Reaction R10122. No gene is listed for this step.
Step 10: Pimeloyl-[acyl-carrier protein] methyl ester => Pimeloyl-[acyl-carrier protein]. Pimeloyl-[acyl-carrier protein] methyl ester + H2O <=> Pimeloyl-[acyl-carrier protein] + Methanol (R09725, EC 3.1.1.85). Catalysed by pimeloyl-[acyl-carrier protein] methyl ester esterase: VIBHAR_00616.

Siroheme biosynthesis, glutamyl-tRNA => siroheme (module M00846, partly present):
Step 1: L-Glutamyl-tRNA(Glu) => (S)-4-Amino-5-oxopentanoate. Reaction R04109 (VIBHAR_01249), as in step 2 of module M00121.
Step 2: (S)-4-Amino-5-oxopentanoate => 5-Aminolevulinate. Reaction R02272 (VIBHAR_03417), as in step 3 of module M00121.
Step 3: 5-Aminolevulinate => Porphobilinogen. Reaction R00036 (VIBHAR_00570), as in step 4 of module M00121.
Step 4: Porphobilinogen => Hydroxymethylbilane. Reaction R00084 (VIBHAR_00314), as in step 5 of module M00121.
Step 5: Hydroxymethylbilane => Uroporphyrinogen III. Reaction R03165 (VIBHAR_00315), as in step 6 of module M00121.
Step 6: Uroporphyrinogen III => Precorrin 2. 2 S-Adenosyl-L-methionine + Uroporphyrinogen III <=> 2 S-Adenosyl-L-homocysteine + Precorrin 2 (R03194, EC 2.1.1.107). Catalysed by uroporphyrin-III C-methyltransferase: VIBHAR_00765, VIBHAR_05583; uroporphyrin-III C-methyltransferase: VIBHAR_00316.
Step 7: Precorrin 2 => Sirohydrochlorin. Precorrin 2 + NAD+ <=> Sirohydrochlorin + NADH + H+ (R03947, EC 1.3.1.76). Catalysed by precorrin-2 dehydrogenase: VIBHAR_02359.
Step 8: Sirohydrochlorin => Siroheme. Reaction R02864. No gene is listed for this step.

Pantothenate biosynthesis, valine/L-aspartate => pantothenate (module M00119, partly present):
Step 1: L-Valine <=> 3-Methyl-2-oxobutanoic acid. L-Valine + 2-Oxoglutarate <=> 3-Methyl-2-oxobutanoic acid + L-Glutamate (R01214, EC 2.6.1.42). Catalysed by branched-chain amino acid aminotransferase: VIBHAR_00412.
Step 2: 3-Methyl-2-oxobutanoic acid => 2-Dehydropantoate. 5,10-Methylenetetrahydrofolate + 3-Methyl-2-oxobutanoic acid + H2O <=> Tetrahydrofolate + 2-Dehydropantoate (R01226, EC 2.1.2.11). Catalysed by 3-methyl-2-oxobutanoate hydroxymethyltransferase: VIBHAR_03450.
Step 3: 2-Dehydropantoate => (R)-Pantoate. (R)-Pantoate + NADP+ <=> 2-Dehydropantoate + NADPH + H+ (R02472, EC 1.1.1.169). Catalysed by 2-dehydropantoate 2-reductase: VIBHAR_03288.
Step 4: New starting compound: L-Aspartate => beta-Alanine. Reaction R00489. No gene is listed for this step.
Step 5: (R)-Pantoate + beta-Alanine => Pantothenate. ATP + (R)-Pantoate + beta-Alanine <=> AMP + Diphosphate + Pantothenate (R02473, EC 6.3.2.1). Catalysed by pantoate--beta-alanine ligase: VIBHAR_03451.

Further reactions:
Coproporphyrin III => Fe-coproporphyrin III. Fe-coproporphyrin III + 2 H+ <=> Coproporphyrin III + Fe2+ (R11329, EC 4.99.1.9). Catalysed by protoporphyrin/coproporphyrin ferrochelatase: VIBHAR_01329.
L-Formylkynurenine => L-Kynurenine. L-Formylkynurenine + H2O <=> Formate + L-Kynurenine (R01959, EC 3.5.1.9). Catalysed by arylformamidase: VIBHAR_01721.
D-Fructose 6-phosphate => D-Mannose 6-phosphate. D-Mannose 6-phosphate <=> D-Fructose 6-phosphate (R00772, EC 5.3.1.8). Catalysed by mannose-6-phosphate isomerase: VIBHAR_00704, VIBHAR_05183.
D-Glucose 1-phosphate => UDP-glucose. UTP + D-Glucose 1-phosphate <=> Diphosphate + UDP-glucose (R00289, EC 2.7.7.9). Catalysed by UTP--glucose-1-phosphate uridylyltransferase: VIBHAR_03707.
UDP-glucose => UDP-glucuronate. UDP-glucose + H2O + 2 NAD+ <=> UDP-glucuronate + 2 NADH + 2 H+ (R00286, EC 1.1.1.22). Catalysed by UDPglucose 6-dehydrogenase: VIBHAR_00706.
Thiamin monophosphate => Thiamine. Thiamin monophosphate + H2O <=> Thiamine + Orthophosphate (R02135, EC 3.1.3.1). Catalysed by alkaline phosphatase: VIBHAR_03057.
8-Amino-7-(carboxyamino)nonanoate => Dethiobiotin. 8-Amino-7-(carboxyamino)nonanoate + ATP <=> Dethiobiotin + ADP + Orthophosphate (R12934, EC 6.3.3.3). Catalysed by dethiobiotin synthetase: VIBHAR_01810.
Chorismate => 4-Amino-4-deoxychorismate. Chorismate + L-Glutamine <=> 4-Amino-4-deoxychorismate + L-Glutamate (R01716, EC 2.6.1.85). Catalysed by para-aminobenzoate synthetase component II: VIBHAR_00080; para-aminobenzoate synthetase component I: VIBHAR_01914.
4-Amino-4-deoxychorismate => 4-Aminobenzoate. 4-Amino-4-deoxychorismate <=> 4-Aminobenzoate + Pyruvate (R05553, EC 4.1.3.38). Catalysed by 4-amino-4-deoxychorismate lyase: VIBHAR_02905.
Phylloquinone => Phylloquinol. Phylloquinone + NADH + H+ <=> Phylloquinol + NAD+ (R03816, EC 1.6.5.2). Catalysed by NAD(P)H dehydrogenase (quinone): VIBHAR_04777; NAD(P)H dehydrogenase (quinone): VIBHAR_03195, VIBHAR_07059.
Heme => Heme O. Heme + H2O + trans,trans-Farnesyl diphosphate <=> Heme O + Diphosphate (R07411, EC 2.5.1.141). Catalysed by heme o synthase: VIBHAR_05495, VIBHAR_06264.
Heme O => Heme A. Heme O + H2O + 2 Acceptor <=> Heme A + 2 Reduced acceptor (R07412, EC 1.17.99.9). Catalysed by heme a synthase: VIBHAR_06265.
GTP => 7,8-Dihydroneopterin 3'-triphosphate. GTP + H2O <=> 7,8-Dihydroneopterin 3'-triphosphate + Formate (R00424, EC 3.5.4.16). Catalysed by GTP cyclohydrolase IA: VIBHAR_06235.
7,8-Dihydroneopterin 3'-triphosphate => 6-Pyruvoyltetrahydropterin. 7,8-Dihydroneopterin 3'-triphosphate <=> 6-Pyruvoyltetrahydropterin + Triphosphate (R04286, EC 4.2.3.12). Catalysed by 6-pyruvoyltetrahydropterin/6-carboxytetrahydropterin synthase: VIBHAR_01900.
4-Methyl-5-(2-phosphooxyethyl)thiazole + 4-Amino-5-hydroxymethyl-2-methylpyrimidine diphosphate => Thiamin monophosphate. 4-Amino-5-hydroxymethyl-2-methylpyrimidine diphosphate + 4-Methyl-5-(2-phosphooxyethyl)thiazole <=> Diphosphate + Thiamin monophosphate (R03223, EC 2.5.1.3). Catalysed by thiamine-phosphate pyrophosphorylase: VIBHAR_00365, VIBHAR_06844.
Menaquinone => Menaquinol. Menaquinone + H+ + NADH <=> Menaquinol + NAD+ (R02964, EC 1.6.5.2). Catalysed by NAD(P)H dehydrogenase (quinone): VIBHAR_04777; NAD(P)H dehydrogenase (quinone): VIBHAR_03195, VIBHAR_07059.
NAD+ => NADP+. ATP + NAD+ <=> ADP + NADP+ (R00104, EC 2.7.1.23). Catalysed by NAD+ kinase: VIBHAR_01131.
Dihydrofolate <=> Folate. Dihydrofolate + NAD+ <=> Folate + NADH + H+ (R02235, EC 1.5.1.3). Catalysed by dihydrofolate reductase: VIBHAR_00805.
Folate => Tetrahydrofolate. Tetrahydrofolate + 2 NAD+ <=> Folate + 2 NADH + 2 H+ (R00937, EC 1.5.1.3). Catalysed by dihydrofolate reductase: VIBHAR_00805.
Tetrahydrofolate <=> THF-L-glutamate. ATP + Tetrahydrofolate + L-Glutamate <=> ADP + Orthophosphate + THF-L-glutamate (R00942, EC 6.3.2.17). Catalysed by dihydrofolate synthase / folylpolyglutamate synthase: VIBHAR_03098.
Folate => Tetrahydrofolate. Tetrahydrofolate + 2 NADP+ <=> Folate + 2 NADPH + 2 H+ (R00940, EC 1.5.1.3). Catalysed by dihydrofolate reductase: VIBHAR_00805.
Dihydrofolate <=> Folate. Dihydrofolate + NADP+ <=> Folate + NADPH + H+ (R02236, EC 1.5.1.3). Catalysed by dihydrofolate reductase: VIBHAR_00805.
Thiamine => 5-(2-Hydroxyethyl)-4-methylthiazole + 4-Amino-5-hydroxymethyl-2-methylpyrimidine. Thiamine + H2O <=> 4-Amino-5-hydroxymethyl-2-methylpyrimidine + 5-(2-Hydroxyethyl)-4-methylthiazole + H+ (R02133, EC 3.5.99.2). Catalysed by thiaminase (transcriptional activator TenA): VIBHAR_06842.
4-Amino-5-hydroxymethyl-2-methylpyrimidine => 4-Amino-2-methyl-5-(phosphooxymethyl)pyrimidine. ATP + 4-Amino-5-hydroxymethyl-2-methylpyrimidine <=> ADP + 4-Amino-2-methyl-5-(phosphooxymethyl)pyrimidine (R03471, EC 2.7.1.49). Catalysed by hydroxymethylpyrimidine/phosphomethylpyrimidine kinase: VIBHAR_06838.
5-(2-Hydroxyethyl)-4-methylthiazole => 4-Methyl-5-(2-phosphooxyethyl)thiazole. ATP + 5-(2-Hydroxyethyl)-4-methylthiazole <=> ADP + 4-Methyl-5-(2-phosphooxyethyl)thiazole (R04448, EC 2.7.1.50). Catalysed by hydroxyethylthiazole kinase: VIBHAR_06843.
Enzyme N6-(dihydrolipoyl)lysine <=> Enzyme N6-(lipoyl)lysine. Enzyme N6-(dihydrolipoyl)lysine + NAD+ <=> Enzyme N6-(lipoyl)lysine + NADH + H+ (R07618, EC 1.8.1.4). Catalysed by dihydrolipoyl dehydrogenase: VIBHAR_00037, VIBHAR_03462.
Pyridoxal <=> Pyridoxal phosphate. ATP + Pyridoxal <=> ADP + Pyridoxal phosphate (R00174, EC 2.7.1.35). Catalysed by pyridoxine kinase: VIBHAR_04836.
L-Methionine => S-Adenosyl-L-methionine. Orthophosphate + Diphosphate + S-Adenosyl-L-methionine <=> ATP + L-Methionine + H2O (R00177, EC 2.5.1.6). Catalysed by S-adenosylmethionine synthetase: VIBHAR_03568.
Nicotinamide => Nicotinate. Nicotinamide + H2O <=> Nicotinate + Ammonia (R01268, EC 3.5.1.19). Catalysed by nicotinamidase/pyrazinamidase: VIBHAR_06577.
Nicotinate => Nicotinate D-ribonucleotide. Nicotinate D-ribonucleotide + Diphosphate + ADP + Orthophosphate <=> Nicotinate + 5-Phospho-alpha-D-ribose 1-diphosphate + ATP + H2O + H+ (R01724, EC 6.3.4.21). Catalysed by nicotinate phosphoribosyltransferase: VIBHAR_06575.
Cob(I)alamin => Cobamide coenzyme. ATP + Cob(I)alamin <=> Triphosphate + Cobamide coenzyme (R01492, EC 2.5.1.17). Catalysed by cob(I)alamin adenosyltransferase: VIBHAR_02922.
Pyridoxine <=> Pyridoxine phosphate. ATP + Pyridoxine <=> ADP + Pyridoxine phosphate (R01909, EC 2.7.1.35). Catalysed by pyridoxine kinase: VIBHAR_04836.
3-(4-Hydroxyphenyl)pyruvate => Homogentisate. 3-(4-Hydroxyphenyl)pyruvate + Oxygen <=> Homogentisate + CO2 (R02521, EC 1.13.11.27). Catalysed by 4-hydroxyphenylpyruvate dioxygenase: VIBHAR_02177.
L-Cysteine => [Enzyme]-S-sulfanylcysteine. [Enzyme]-cysteine + L-Cysteine <=> [Enzyme]-S-sulfanylcysteine + L-Alanine (R07460, EC 2.8.1.7). Catalysed by cysteine desulfurase: VIBHAR_01055.
7,8-Dihydrobiopterin => Tetrahydrobiopterin. Tetrahydrobiopterin + NADP+ <=> 7,8-Dihydrobiopterin + NADPH + H+ (R11765, EC 1.5.1.3). Catalysed by dihydrofolate reductase: VIBHAR_00805.
THF-polyglutamate <=> THF-polyglutamate. ATP + THF-polyglutamate(n) + L-Glutamate <=> ADP + Orthophosphate + THF-polyglutamate(n+1) (R04241, EC 6.3.2.17). Catalysed by dihydrofolate synthase / folylpolyglutamate synthase: VIBHAR_03098.

Other genes on the map:
VIBHAR_03386: hypothetical protein [K24843]

Modules complete in this genome:
Riboflavin biosynthesis, plants and bacteria, GTP => riboflavin/FMN/FAD (M00125)
Tetrahydrofolate biosynthesis, GTP => THF (M00126)
Thiamine biosynthesis, prokaryotes, AIR (+ DXP/tyrosine) => TMP/TPP (M00127)
Adenine ribonucleotide biosynthesis, IMP => ADP,ATP (M00049)
De novo pyrimidine biosynthesis, glutamine (+ PRPP) => UMP (M00051)
Pyrimidine ribonucleotide biosynthesis, UMP => UDP/UTP,CDP/CTP (M00052)
C1-unit interconversion, prokaryotes (M00140)
NAD biosynthesis, aspartate => quinolinate => NAD (M00115)
Menaquinone biosynthesis, chorismate (+ polyprenyl-PP) => menaquinol (M00116)
Ubiquinone biosynthesis, prokaryotes, chorismate (+ polyprenyl-PP) => ubiquinol (M00117)
Glutathione biosynthesis, glutamate => glutathione (M00118)
Coenzyme A biosynthesis, pantothenate => CoA (M00120)
Heme biosynthesis, plants and bacteria, glutamate => heme (M00121)
Cobalamin biosynthesis, cobyrinate a,c-diamide => cobalamin (M00122)
Biotin biosynthesis, pimeloyl-ACP/CoA => biotin (M00123)
Pyridoxal phosphate biosynthesis, erythrose-4P => pyridoxal-P (M00124)
Lipoic acid biosynthesis, plants and bacteria, octanoyl-ACP => dihydrolipoyl-E2/H (M00881)
Molybdenum cofactor biosynthesis, GTP => molybdenum cofactor (M00880)
Ubiquinone biosynthesis, O2-independent, prokaryotes, chorismate (+ polyprenyl-PP) => ubiquinol (M00989)
